A KEGG organism pathway
Organism: Halosquirtibacter laminarini (Prokaryotes > Bacteria > Bacteroidota > Halosquirtibacter)
The steps and any description are KEGG's general ones. This genome's genes are matched to them by orthology.
Only part of this genome's gene assignments is listed here.

Reaction sequence 1:
(1) IMP => Xanthosine 5'-phosphate. IMP + NAD+ + H2O <=> Xanthosine 5'-phosphate + NADH + H+ (R01130, EC 1.1.1.205). Catalysed by IMP dehydrogenase: guaB (K4L44_01750).
(2) Xanthosine 5'-phosphate => GMP. ATP + Xanthosine 5'-phosphate + Ammonia <=> AMP + Diphosphate + GMP (R01230, EC 6.3.5.2). Catalysed by GMP synthase (glutamine-hydrolysing): guaA (K4L44_03180). Alternatively: ATP + Xanthosine 5'-phosphate + L-Glutamine + H2O <=> AMP + Diphosphate + GMP + L-Glutamate (R01231, EC 6.3.5.2). Catalysed by GMP synthase (glutamine-hydrolysing): guaA.
(3) GMP <=> GDP. ATP + GMP <=> ADP + GDP (R00332, EC 2.7.4.8). Catalysed by guanylate kinase: gmk (K4L44_11200).
(4) GDP <=> GTP. ATP + GDP <=> ADP + GTP (R00330, EC 2.7.4.6). Catalysed by nucleoside-diphosphate kinase: ndk (K4L44_07120).

Reaction sequence 2 (genes listed for only part of it):
(1) IMP => N6-(1,2-Dicarboxyethyl)-AMP. Reaction R01135.
(2) N6-(1,2-Dicarboxyethyl)-AMP => AMP. N6-(1,2-Dicarboxyethyl)-AMP <=> Fumarate + AMP (R01083, EC 4.3.2.2). Catalysed by adenylosuccinate lyase: purB (K4L44_12960).
(3) AMP <=> ADP. Reaction R00127 or R00333.
(4) ADP <=> ATP. ATP + NDP <=> ADP + Nucleoside triphosphate (R00331, EC 2.7.4.6). Catalysed by nucleoside-diphosphate kinase: ndk.

Reaction sequence 3:
(1) ADP => dADP. dADP + Thioredoxin disulfide + H2O <=> Thioredoxin + ADP (R02017, EC 1.17.4.1). Catalysed by ribonucleoside-diphosphate reductase beta chain: nrdB (K4L44_08290).
(2) dADP <=> dATP. ATP + dADP <=> ADP + dATP (R01137, EC 2.7.4.6). Catalysed by nucleoside-diphosphate kinase: ndk.
(3) New starting compound: GDP => dGDP. dGDP + Thioredoxin disulfide + H2O <=> GDP + Thioredoxin (R02019, EC 1.17.4.1). Catalysed by ribonucleoside-diphosphate reductase beta chain: nrdB.
(4) dGDP <=> dGTP. ATP + dGDP <=> ADP + dGTP (R01857, EC 2.7.4.6). Catalysed by nucleoside-diphosphate kinase: ndk.
(5) New starting compound: CDP => dCDP. dCDP + Thioredoxin disulfide + H2O <=> Thioredoxin + CDP (R02024, EC 1.17.4.1). Catalysed by ribonucleoside-diphosphate reductase beta chain: nrdB.
(6) dCDP <=> dCTP. ATP + dCDP <=> ADP + dCTP (R02326, EC 2.7.4.6). Catalysed by nucleoside-diphosphate kinase: ndk.
(7) New starting compound: UDP <=> dUDP. dUDP + Thioredoxin disulfide + H2O <=> Thioredoxin + UDP (R02018, EC 1.17.4.1). Catalysed by ribonucleoside-diphosphate reductase beta chain: nrdB.
(8) dUDP <=> dUTP. ATP + dUDP <=> ADP + dUTP (R02331, EC 2.7.4.6). Catalysed by nucleoside-diphosphate kinase: ndk.

Reaction sequence 4 (genes listed for only part of it):
(1) UMP <=> UDP. ATP + UMP <=> ADP + UDP (R00158, EC 2.7.4.22). Catalysed by uridylate kinase: pyrH (K4L44_15145).
(2) UDP <=> UTP. ATP + UDP <=> ADP + UTP (R00156, EC 2.7.4.6). Catalysed by nucleoside-diphosphate kinase: ndk.
(3) UTP => CTP. Reaction R00571 or R00573.
(4) CTP <=> CDP. ATP + CDP <=> ADP + CTP (R00570, EC 2.7.4.6). Catalysed by nucleoside-diphosphate kinase: ndk.

Reaction sequence 5 (genes listed for only part of it):
(1) GMP => Guanosine. GMP + H2O <=> Guanosine + Orthophosphate (R01227, EC 3.1.3.5). Catalysed by 5'/3'-nucleotidase: surE (K4L44_13515).
(2) Guanosine <=> Guanine. Guanosine + Orthophosphate <=> Guanine + alpha-D-Ribose 1-phosphate (R02147, EC 2.4.2.1). Catalysed by purine-nucleoside phosphorylase: deoD (K4L44_12475).
(3) Guanine => Xanthine. Reaction R01676.
(4) Xanthine => Urate. Reaction R02103 or R02107.

Further reactions:
dUTP => dUMP. dUTP + H2O <=> dUMP + Diphosphate (R02100, EC 3.6.1.23). Catalysed by dUTP diphosphatase: dut (K4L44_15955).
dTDP <=> dTTP. ATP + dTDP <=> ADP + dTTP (R02093, EC 2.7.4.6). Catalysed by nucleoside-diphosphate kinase: ndk.
IMP => Inosine. IMP + H2O <=> Inosine + Orthophosphate (R01126, EC 3.1.3.5). Catalysed by 5'/3'-nucleotidase: surE.
AMP => Adenosine. AMP + H2O <=> Adenosine + Orthophosphate (R00183, EC 3.1.3.5). Catalysed by 5'/3'-nucleotidase: surE.
Inosine <=> Hypoxanthine. Inosine + Orthophosphate <=> Hypoxanthine + alpha-D-Ribose 1-phosphate (R01863, EC 2.4.2.1). Catalysed by purine-nucleoside phosphorylase: deoD.
Hypoxanthine => IMP. IMP + Diphosphate <=> Hypoxanthine + 5-Phospho-alpha-D-ribose 1-diphosphate (R01132, EC 2.4.2.8). Catalysed by hypoxanthine phosphoribosyltransferase: hpt (K4L44_12870).
GMP => IMP. IMP + Ammonia + NADP+ <=> GMP + NADPH + H+ (R01134, EC 1.7.1.7). Catalysed by GMP reductase: K4L44_06380.
dGMP => Deoxyguanosine. dGMP + H2O <=> Deoxyguanosine + Orthophosphate (R01968, EC 3.1.3.5). Catalysed by 5'/3'-nucleotidase: surE.
Deoxyguanosine <=> Guanine. Deoxyguanosine + Orthophosphate <=> Guanine + 2-Deoxy-D-ribose 1-phosphate (R01969, EC 2.4.2.1). Catalysed by purine-nucleoside phosphorylase: deoD.
Guanine => GMP. GMP + Diphosphate <=> Guanine + 5-Phospho-alpha-D-ribose 1-diphosphate (R01229, EC 2.4.2.8). Catalysed by hypoxanthine phosphoribosyltransferase: hpt.
dGMP <=> dGDP. ATP + dGMP <=> ADP + dGDP (R02090, EC 2.7.4.8). Catalysed by guanylate kinase: gmk.
Uracil => UMP. UMP + Diphosphate <=> Uracil + 5-Phospho-alpha-D-ribose 1-diphosphate (R00966, EC 2.4.2.9). Catalysed by uracil phosphoribosyltransferase: upp (K4L44_12075).
UMP => Uridine. UMP + H2O <=> Uridine + Orthophosphate (R00963, EC 3.1.3.5). Catalysed by 5'/3'-nucleotidase: surE.
Uridine => UMP. ATP + Uridine <=> ADP + UMP (R00964, EC 2.7.1.48). Catalysed by uridine kinase: udk (K4L44_09960).
Uridine => UMP. GTP + Uridine <=> GDP + UMP (R00968, EC 2.7.1.48). Catalysed by uridine kinase: udk.
CMP => Cytidine. CMP + H2O <=> Cytidine + Orthophosphate (R00511, EC 3.1.3.5). Catalysed by 5'/3'-nucleotidase: surE.
Cytidine => CMP. ATP + Cytidine <=> ADP + CMP (R00513, EC 2.7.1.48). Catalysed by uridine kinase: udk.
CMP <=> CDP. ATP + CMP <=> ADP + CDP (R00512, EC 2.7.4.25). Catalysed by CMP/dCMP kinase: cmk (K4L44_14305).
Cytidine => CMP. GTP + Cytidine <=> GDP + CMP (R00517, EC 2.7.1.48). Catalysed by uridine kinase: udk.
Cytidine => Uridine. Cytidine + H2O <=> Uridine + Ammonia (R01878, EC 3.5.4.5). Catalysed by cytidine deaminase: cdd (K4L44_14350).
dUMP => Deoxyuridine. dUMP + H2O <=> Deoxyuridine + Orthophosphate (R02102, EC 3.1.3.5). Catalysed by 5'/3'-nucleotidase: surE.
dCMP => Deoxycytidine. dCMP + H2O <=> Deoxycytidine + Orthophosphate (R01664, EC 3.1.3.5). Catalysed by 5'/3'-nucleotidase: surE.
dCMP <=> dCDP. ATP + dCMP <=> ADP + dCDP (R01665, EC 2.7.4.25). Catalysed by CMP/dCMP kinase: cmk.
Deoxycytidine => Deoxyuridine. Deoxycytidine + H2O <=> Deoxyuridine + Ammonia (R02485, EC 3.5.4.5). Catalysed by cytidine deaminase: cdd.
dTMP => Thymidine. dTMP + H2O <=> Thymidine + Orthophosphate (R01569, EC 3.1.3.5). Catalysed by 5'/3'-nucleotidase: surE.
dTTP => dTMP. dTTP + H2O <=> dTMP + Diphosphate (R11323, EC 3.6.1.-). Catalysed by nucleoside triphosphate pyrophosphatase: K4L44_09885.
Adenosine <=> Adenine. Adenosine + Orthophosphate <=> Adenine + alpha-D-Ribose 1-phosphate (R01561, EC 2.4.2.1). Catalysed by purine-nucleoside phosphorylase: deoD.
Xanthine => Xanthosine 5'-phosphate. Xanthosine 5'-phosphate + Diphosphate <=> Xanthine + 5-Phospho-alpha-D-ribose 1-diphosphate (R02142, EC 2.4.2.8). Catalysed by hypoxanthine phosphoribosyltransferase: hpt.
Xanthosine 5'-phosphate => Xanthosine. Xanthosine 5'-phosphate + H2O <=> Xanthosine + Orthophosphate (R02719, EC 3.1.3.5). Catalysed by 5'/3'-nucleotidase: surE.
Xanthosine <=> Xanthine. Xanthosine + Orthophosphate <=> Xanthine + alpha-D-Ribose 1-phosphate (R02297, EC 2.4.2.1). Catalysed by purine-nucleoside phosphorylase: deoD.
UTP => UMP. UTP + H2O <=> UMP + Diphosphate (R00662, EC 3.6.1.-). Catalysed by nucleoside triphosphate pyrophosphatase: K4L44_09885.
CTP => CMP. CTP + H2O <=> CMP + Diphosphate (R00515, EC 3.6.1.-). Catalysed by nucleoside triphosphate pyrophosphatase: K4L44_09885.
dIDP <=> dITP. ATP + dIDP <=> ADP + dITP (R03530, EC 2.7.4.6). Catalysed by nucleoside-diphosphate kinase: ndk.
2'-Deoxyinosine 5'-phosphate => Deoxyinosine. 2'-Deoxyinosine 5'-phosphate + H2O <=> Deoxyinosine + Orthophosphate (R12958, EC 3.1.3.5). Catalysed by 5'/3'-nucleotidase: surE.
Deoxyinosine <=> Hypoxanthine. Deoxyinosine + Orthophosphate <=> Hypoxanthine + 2-Deoxy-D-ribose 1-phosphate (R02748, EC 2.4.2.1). Catalysed by purine-nucleoside phosphorylase: deoD.
IDP <=> ITP. ATP + IDP <=> ADP + ITP (R00722, EC 2.7.4.6). Catalysed by nucleoside-diphosphate kinase: ndk.
dAMP => Deoxyadenosine. dAMP + H2O <=> Deoxyadenosine + Orthophosphate (R02088, EC 3.1.3.5). Catalysed by 5'/3'-nucleotidase: surE.
Deoxyadenosine <=> Adenine. Deoxyadenosine + Orthophosphate <=> Adenine + 2-Deoxy-D-ribose 1-phosphate (R02557, EC 2.4.2.1). Catalysed by purine-nucleoside phosphorylase: deoD.

The pathway described above: Nucleotide metabolism - Halosquirtibacter laminarini
KEGG pathway hlam01232
Class: Pathway map

Modules complete in this genome:
Adenine ribonucleotide biosynthesis, IMP => ADP,ATP (M00049)
Guanine ribonucleotide biosynthesis, IMP => GDP,GTP (M00050)
